One subsystem of EMBL GEMs Noviherbaspirillum massiliense JC206, a genome-scale metabolic model of Noviherbaspirillum massiliense JC206: 4 reactions and 2 genes.
The model file names no subsystems; reactions are grouped by the subsystem or pathway that their identifiers have in BiGG, VMH, KEGG or MetaCyc, so a group may be only a fragment of its pathway.

reaction | equation | compartment | EC | gene rule | PMID
Nicotinate-mononucleotide adenylyltransferase | ATP + Deamino-NAD+ + L-Glutamine + H2O -> AMP + L-Glutamate + H+ + Nicotinamide adenine dinucleotide + Diphosphate | cytosol | 6.3.5.1 | WP_019139966.1 | -
Nicotinamide ribonucleotide phosphohydrolase | H2O + NMN -> Phosphate + N Ribosylnicotinamide C11H15N2O5 | cytosol | 3.1.3.5 | WP_019141695.1 | -
Nicotinate D-ribonucleotide synthase (ATP) | ATP + Nicotinate D-ribonucleoside -> ADP + H+ + Nicotinate D-ribonucleotide | cytosol | 2.7.1.173 | WP_019141695.1 | -
5'-nucleotidase | H2O + Nicotinate D-ribonucleotide -> Phosphate + Nicotinate D-ribonucleoside | cytosol | 3.1.3.5 | - | -

Subsystem: NAD Metabolism